Biosynthesis of nucleotide sugars - Haloplanus rubicundus CBA1113
KEGG pathway haj01250
Organism: Haloplanus rubicundus CBA1113 (Prokaryotes > Archaea > Methanobacteriota > Haloplanus)
The steps and any description are KEGG's general ones. This genome's genes are matched to them by orthology.
Class: Pathway map

[UDP-GlcNAc biosynthesis, prokaryotes, Fru-6P => UDP-GlcNAc (module M00909, complete in this genome)]
Step 1: D-Fructose 6-phosphate => D-Glucosamine 6-phosphate. L-Glutamine + D-Fructose 6-phosphate <=> L-Glutamate + D-Glucosamine 6-phosphate (R00768, EC 2.6.1.16). Catalysed by glutamine---fructose-6-phosphate transaminase (isomerizing): glmS (DU500_07475), glmS (DU500_15335).
Step 2: D-Glucosamine 6-phosphate => alpha-D-Glucosamine 1-phosphate. alpha-D-Glucosamine 1-phosphate <=> D-Glucosamine 6-phosphate (R02060, EC 5.4.2.10). Catalysed by phosphoglucosamine mutase: glmM (DU500_07435).
Step 3: alpha-D-Glucosamine 1-phosphate => N-Acetyl-alpha-D-glucosamine 1-phosphate. Acetyl-CoA + alpha-D-Glucosamine 1-phosphate <=> CoA + N-Acetyl-alpha-D-glucosamine 1-phosphate (R05332, EC 2.3.1.157). Catalysed by UDP-N-acetylglucosamine diphosphorylase / glucose-1-phosphate thymidylyltransferase / UDP-N-acetylgalactosamine diphosphorylase / glucosamine-1-phosphate N-acetyltransferase / galactosamine-1-phosphate N-acetyltransferase: DU500_07420, DU500_15345.
Step 4: N-Acetyl-alpha-D-glucosamine 1-phosphate => UDP-N-acetyl-alpha-D-glucosamine. UTP + N-Acetyl-alpha-D-glucosamine 1-phosphate <=> Diphosphate + UDP-N-acetyl-alpha-D-glucosamine (R00416, EC 2.7.7.23). Catalysed by UDP-N-acetylglucosamine diphosphorylase / glucose-1-phosphate thymidylyltransferase / UDP-N-acetylgalactosamine diphosphorylase / glucosamine-1-phosphate N-acetyltransferase / galactosamine-1-phosphate N-acetyltransferase: DU500_07420, DU500_15345.

[UDP-ManNAcA biosynthesis, UDP-GlcNAc => UDP-ManNAcA (module M01014, complete in this genome)]
Step 1: UDP-N-acetyl-alpha-D-glucosamine <=> UDP-N-acetyl-D-mannosamine (R00420, EC 5.1.3.14). Catalysed by UDP-N-acetylglucosamine 2-epimerase (non-hydrolysing): DU500_07490.
Step 2: UDP-N-acetyl-D-mannosamine => UDP-N-acetyl-D-mannosaminouronate. UDP-N-acetyl-D-mannosamine + 2 NAD+ + H2O <=> UDP-N-acetyl-D-mannosaminouronate + 2 NADH + 2 H+ (R03317, EC 1.1.1.336). Catalysed by UDP-N-acetyl-D-mannosaminuronic acid dehydrogenase: DU500_07495.

[UDP-GalNAc biosynthesis, Fru-6P => UDP-GalNAc (module M01002, partly present)]
Step 1: D-Fructose 6-phosphate => D-Glucosamine 6-phosphate. Reaction R00768 (glmS), as in step 1 of module M00909.
Step 2: D-Glucosamine 6-phosphate <=> D-Galactosamine 6-phosphate. Reaction R12220. No gene is listed for this step.
Step 3: D-Galactosamine 6-phosphate => alpha-D-Galactosamine 1-phosphate. Reaction R12221. No gene is listed for this step.
Step 4: alpha-D-Galactosamine 1-phosphate => N-Acetyl-alpha-D-galactosamine 1-phosphate. Acetyl-CoA + alpha-D-Galactosamine 1-phosphate <=> CoA + N-Acetyl-alpha-D-galactosamine 1-phosphate (R12242, EC 2.3.1.276). Catalysed by UDP-N-acetylglucosamine diphosphorylase / glucose-1-phosphate thymidylyltransferase / UDP-N-acetylgalactosamine diphosphorylase / glucosamine-1-phosphate N-acetyltransferase / galactosamine-1-phosphate N-acetyltransferase: DU500_07420, DU500_15345.
Step 5: N-Acetyl-alpha-D-galactosamine 1-phosphate => UDP-N-acetyl-D-galactosamine. UTP + N-Acetyl-alpha-D-galactosamine 1-phosphate <=> Diphosphate + UDP-N-acetyl-D-galactosamine (R10183, EC 2.7.7.83). Catalysed by UDP-N-acetylglucosamine diphosphorylase / glucose-1-phosphate thymidylyltransferase / UDP-N-acetylgalactosamine diphosphorylase / glucosamine-1-phosphate N-acetyltransferase / galactosamine-1-phosphate N-acetyltransferase: DU500_07420, DU500_15345.

[UDP-Glc biosynthesis, Glc => UDP-Glc (module M00549, partly present)]
Step 1: alpha-D-Glucose => alpha-D-Glucose 6-phosphate. ATP + alpha-D-Glucose <=> ADP + alpha-D-Glucose 6-phosphate (R01786, EC 2.7.1.2). Catalysed by glucokinase: DU500_01095.
Step 2: alpha-D-Glucose 6-phosphate => D-Glucose 1-phosphate. D-Glucose 1-phosphate <=> alpha-D-Glucose 6-phosphate (R00959, EC 5.4.2.2). Catalysed by phosphomannomutase / phosphoglucomutase: glmM (DU500_02380).
Step 3: D-Glucose 1-phosphate => UDP-glucose. Reaction R00289. No gene is listed for this step.

[GDP-Man biosynthesis, Man => GDP-Man (module M01015, partly present)]
Step 1: D-Mannose => D-Mannose 6-phosphate. Reaction R01326. No gene is listed for this step.
Step 2: D-Mannose 6-phosphate <=> D-Mannose 1-phosphate (R01818, EC 5.4.2.8). Catalysed by phosphomannomutase / phosphoglucomutase: glmM.
Step 3: D-Mannose 1-phosphate => GDP-mannose. GTP + D-Mannose 1-phosphate <=> Diphosphate + GDP-mannose (R00885, EC 2.7.7.13). Catalysed by mannose-1-phosphate guanylyltransferase: DU500_06825.

[Further reactions]
  D-Glucose 1-phosphate => dTDP-glucose. dTTP + D-Glucose 1-phosphate <=> Diphosphate + dTDP-glucose (R02328, EC 2.7.7.24). Catalysed by glucose-1-phosphate thymidylyltransferase: DU500_07480, DU500_07875, DU500_11820, DU500_15330, DU500_15460; UDP-N-acetylglucosamine diphosphorylase / glucose-1-phosphate thymidylyltransferase / UDP-N-acetylgalactosamine diphosphorylase / glucosamine-1-phosphate N-acetyltransferase / galactosamine-1-phosphate N-acetyltransferase: DU500_07420, DU500_15345.
  UDP-glucose => UDP-glucuronate. UDP-glucose + H2O + 2 NAD+ <=> UDP-glucuronate + 2 NADH + 2 H+ (R00286, EC 1.1.1.22). Catalysed by UDPglucose 6-dehydrogenase: DU500_15325.
  UDP-glucose <=> UDP-alpha-D-galactose (R00291, EC 5.1.3.2). Catalysed by UDP-glucose 4-epimerase: DU500_08350, DU500_08830, DU500_13570.
  alpha-D-Glucose 6-phosphate <=> D-Fructose 6-phosphate (R13199, EC 5.3.1.9). Catalysed by glucose-6-phosphate isomerase: DU500_05680.

[Modules complete in this genome]
  UDP-GlcNAc biosynthesis, prokaryotes, Fru-6P => UDP-GlcNAc (M00909)
  UDP-ManNAcA biosynthesis, UDP-GlcNAc => UDP-ManNAcA (M01014)
